Glutamate metabolism in an organism or community that the file does not name
Subsystem of MegaModel for ASV00516;seqs=38063;samples=113 from 1 members (ModelSEED/MicrobiomeNotebooks), a genome-scale metabolic model of an organism or community that the file does not name. It holds 4 reactions and 6 genes.
The model file names no subsystems; reactions are grouped by the subsystem or pathway that their identifiers have in BiGG, VMH, KEGG or MetaCyc, so a group may be only a fragment of its pathway.

- ATP + L-glutamate + Ammonium → ADP + L-glutamine + H+ + phosphate in the cytosol. Glutamine Synthetase (EC 6.3.1.2), encoded by Candidatus_Borkfalki_ceftriaxoniphila_HDS1380.RAST.CDS.1667 or Candidatus_Borkfalki_ceftriaxoniphila_HDS1380.RAST.CDS.1953.
- L-glutamine + H2O → L-glutamate + Ammonium in the cytosol. glutaminase (EC 1.4.1.13, 1.4.7.1, 3.5.1.2, 3.5.1.38, 4.3.3.6, 6.3.4.2, 6.3.5.2, 6.3.5.4, 6.3.5.5), encoded by Candidatus_Borkfalki_ceftriaxoniphila_HDS1380.RAST.CDS.1866.
- L-glutamate + H2O + NADP+ ⇌ 2-Oxoglutarate + H+ + NADPH + Ammonium in the cytosol. glutamate dehydrogenase (NADP) (EC 1.4.1.4), encoded by Candidatus_Borkfalki_ceftriaxoniphila_HDS1380.RAST.CDS.1773.
- 2 L-glutamate + NADP+ ⇌ 2-Oxoglutarate + L-glutamine + H+ + NADPH in the cytosol. L-Glutamate:NADP+ oxidoreductase (transaminating) (EC 1.4.1.13), encoded by Candidatus_Borkfalki_ceftriaxoniphila_HDS1380.RAST.CDS.418 and Candidatus_Borkfalki_ceftriaxoniphila_HDS1380.RAST.CDS.1950.

Genes: Candidatus_Borkfalki_ceftriaxoniphila_HDS1380.RAST.CDS.1667, Candidatus_Borkfalki_ceftriaxoniphila_HDS1380.RAST.CDS.1953, Candidatus_Borkfalki_ceftriaxoniphila_HDS1380.RAST.CDS.1773, Candidatus_Borkfalki_ceftriaxoniphila_HDS1380.RAST.CDS.1866, Candidatus_Borkfalki_ceftriaxoniphila_HDS1380.RAST.CDS.418, Candidatus_Borkfalki_ceftriaxoniphila_HDS1380.RAST.CDS.1950